EL (cumbof/muODE): L-tyrosine degradation V (Stickland reaction)
Organism: an organism or community that the file does not name
18 reactions and 7 genes.

1. (E)-cinnamoyl-CoA:(R)-phenyllactate CoA-transferase (rxn07603_c0), EC 2.8.3.17
   H+ + Cinnamoyl-CoA + PLCT => (E)-Cinnamate + (R)-Phenyllactyl-CoA  (cytosol)
   Genes: CP001726_1_1847 or CP001726_1_3091 or CP001726_1_3095
   KEGG R07796; MetaNetX MNXR111381

2. 3-(aryl)acrylate reductase (rxn40746_c0), EC 1.3.8.15
   (E)-Cinnamate + ETF-Reduced => H+ + ETF-Oxidized + Phenylpropanoate  (cytosol)
   Genes: CP001726_1_1856

3. methionine aminotransferase (rxn11208_c0), EC 2.6.1.1, 2.6.1.57, 2.6.1.5, 2.6.1.27
   L-Tyrosine + 4-methylthio 2-oxobutyrate <=> L-Methionine + p-hydroxyphenylpyruvate  (cytosol)
   Genes: CP001726_1_190 or CP001726_1_2134

4. 2-keto-4-methylthiobutyrate transamination (rxn05108_c0), EC 2.6.1.1, 2.6.1.57, 2.6.1.27
   L-Glutamate + 4-methylthio 2-oxobutyrate <=> L-Methionine + 2-Oxoglutarate  (cytosol)
   Genes: CP001726_1_190 or CP001726_1_2134 or CP001726_1_382
   KEGG R07396; MetaNetX MNXR95923

5. L-Aspartate:2-oxoglutarate aminotransferase (rxn00260_c0), EC 2.6.1.1, 2.6.1.57, 2.6.1.27
   2-Oxoglutarate + L-Aspartate <=> Oxaloacetate + L-Glutamate  (cytosol)
   Genes: CP001726_1_190 or CP001726_1_2134 or CP001726_1_382
   KEGG R00355; MetaNetX MNXR96079

6. L-Tryptophan:2-oxoglutarate aminotransferase (rxn00483_c0), EC 2.6.1.1, 2.6.1.57, 2.6.1.27
   2-Oxoglutarate + L-Tryptophan <=> L-Glutamate + Indolepyruvate  (cytosol)
   Genes: CP001726_1_190 or CP001726_1_2134 or CP001726_1_382
   KEGG R00684; MetaNetX MNXR104947

7. L-Phenylalanine:2-oxoglutarate aminotransferase (rxn00493_c0), EC 2.6.1.1, 2.6.1.57, 2.6.1.27
   2-Oxoglutarate + L-Phenylalanine <=> L-Glutamate + Phenylpyruvate  (cytosol)
   Genes: CP001726_1_190 or CP001726_1_2134 or CP001726_1_382
   MetaNetX MNXR102631

8. L-Tyrosine:2-oxoglutarate aminotransferase (rxn00527_c0), EC 2.6.1.1, 2.6.1.57, 2.6.1.27
   2-Oxoglutarate + L-Tyrosine <=> L-Glutamate + p-hydroxyphenylpyruvate  (cytosol)
   Genes: CP001726_1_190 or CP001726_1_2134 or CP001726_1_382
   KEGG R00734; MetaNetX MNXR105000

9. L-Cysteine:2-oxoglutarate aminotransferase (rxn00647_c0), EC 2.6.1.1, 2.6.1.57, 2.6.1.27
   2-Oxoglutarate + L-Cysteine <=> L-Glutamate + Mercaptopyruvate  (cytosol)
   Genes: CP001726_1_190 or CP001726_1_2134 or CP001726_1_382
   KEGG R00895, R00896; MetaNetX MNXR96990

10. L-Cysteate:2-oxoglutarate aminotransferase (rxn01757_c0), EC 2.6.1.1, 2.6.1.57, 2.6.1.27
   2-Oxoglutarate + L-Cysteate <=> L-Glutamate + 3-Sulfopyruvate  (cytosol)
   Genes: CP001726_1_190 or CP001726_1_2134 or CP001726_1_382
   KEGG R02433; MetaNetX MNXR95161

11. 3-Sulfino-L-alanine:2-oxoglutarate aminotransferase (rxn01906_c0), EC 2.6.1.1, 2.6.1.57, 2.6.1.27
   2-Oxoglutarate + 3-Sulfinoalanine <=> L-Glutamate + 3-Sulfinopyruvate  (cytosol)
   Genes: CP001726_1_190 or CP001726_1_2134 or CP001726_1_382
   KEGG R02619; MetaNetX MNXR107620

12. 5-Hydroxy-L-tryptophan:2-oxoglutarate aminotransferase (rxn01947_c0), EC 2.6.1.1, 2.6.1.57, 2.6.1.27
   2-Oxoglutarate + 5-Hydroxy-L-tryptophan <=> L-Glutamate + 5-Hydroxyindolepyruvate  (cytosol)
   Genes: CP001726_1_190 or CP001726_1_2134 or CP001726_1_382
   MetaNetX MNXR107675

13. L-erythro-4-Hydroxyglutamate:2-oxoglutarate aminotransferase (rxn15507_c0), EC 2.6.1.1, 2.6.1.57, 2.6.1.27
   2-Oxoglutarate + (2S,4R)-2-amino-4-hydroxypentanedioate <=> L-Glutamate + (2R)-2-hydroxy-4-oxopentanedioate  (cytosol)
   Genes: CP001726_1_190 or CP001726_1_2134 or CP001726_1_382

14. L-arogenate:2-oxoglutarate aminotransferase (rxn01270_c0), EC 2.6.1.1, 2.6.1.57, 2.6.1.27
   Oxaloacetate + Pretyrosine <=> L-Aspartate + Prephenate  (cytosol)
   Genes: CP001726_1_190 or CP001726_1_2134 or CP001726_1_382
   KEGG R01731; MetaNetX MNXR107146

15. 3-(aryl)acryloyl-CoA:(R)-3-(aryl)lactate CoA-transferase (rxn43343_c0), EC 2.8.3.17
   Indolelactate + (E)-3-(indol-3-yl)acryloyl-CoA <=> (R)-3-(indol-3-yl)lactoyl-CoA + (2E)-3-(1H-indol-3-yl)prop-2-enoate  (cytosol)
   Genes: CP001726_1_1847 or CP001726_1_3091 or CP001726_1_3095

16. 3-(aryl)acrylate reductase (rxn45361_c0), EC 1.3.8.15
   ETF-Reduced + (2E)-3-(1H-indol-3-yl)prop-2-enoate => H+ + ETF-Oxidized + 3-(1H-indol-3-yl)propanoate  (cytosol)
   Genes: CP001726_1_1856

17. 3-(aryl)acryloyl-CoA:(R)-3-(aryl)lactate CoA-transferase (rxn46948_c0), EC 2.8.3.17
   4-Coumaroyl-CoA + (R)-3-(4-Hydroxyphenyl)lactate <=> 4-Coumarate + (2R)-2-hydroxy-3-(4-hydroxyphenyl)propanoyl-CoA  (cytosol)
   Genes: CP001726_1_1847 or CP001726_1_3091 or CP001726_1_3095

18. 3-(aryl)acrylate reductase (rxn46031_c0), EC 1.3.8.15
   ETF-Reduced + 4-Coumarate => H+ + ETF-Oxidized + Phloretate  (cytosol)
   Genes: CP001726_1_1856